# Biosynthesis of nucleotide sugars - Dechloromonas aromatica
KEGG pathway dar01250
Organism: Dechloromonas aromatica (Prokaryotes > Bacteria > Betaproteobacteria > Dechloromonas)
Derived from the reference map by orthology, which does not show that the pathway is active here.
Class: Pathway map

UDP-MurNAc biosynthesis, Fru-6P => UDP-MurNAc (module M00995, complete in this genome):
(1) D-Fructose 6-phosphate => D-Glucosamine 6-phosphate. L-Glutamine + D-Fructose 6-phosphate <=> L-Glutamate + D-Glucosamine 6-phosphate (R00768, EC 2.6.1.16). Catalysed by glutamine---fructose-6-phosphate transaminase (isomerizing): Daro_3931.
(2) D-Glucosamine 6-phosphate => alpha-D-Glucosamine 1-phosphate. alpha-D-Glucosamine 1-phosphate <=> D-Glucosamine 6-phosphate (R02060, EC 5.4.2.10). Catalysed by phosphoglucosamine mutase: Daro_0946.
(3) alpha-D-Glucosamine 1-phosphate => N-Acetyl-alpha-D-glucosamine 1-phosphate. Acetyl-CoA + alpha-D-Glucosamine 1-phosphate <=> CoA + N-Acetyl-alpha-D-glucosamine 1-phosphate (R05332, EC 2.3.1.157). Catalysed by bifunctional UDP-N-acetylglucosamine pyrophosphorylase / glucosamine-1-phosphate N-acetyltransferase: Daro_0220.
(4) N-Acetyl-alpha-D-glucosamine 1-phosphate => UDP-N-acetyl-alpha-D-glucosamine. UTP + N-Acetyl-alpha-D-glucosamine 1-phosphate <=> Diphosphate + UDP-N-acetyl-alpha-D-glucosamine (R00416, EC 2.7.7.23). Catalysed by bifunctional UDP-N-acetylglucosamine pyrophosphorylase / glucosamine-1-phosphate N-acetyltransferase: Daro_0220.
(5) UDP-N-acetyl-alpha-D-glucosamine => UDP-N-acetyl-3-(1-carboxyvinyl)-D-glucosamine. Phosphoenolpyruvate + UDP-N-acetyl-alpha-D-glucosamine <=> UDP-N-acetyl-3-(1-carboxyvinyl)-D-glucosamine + Orthophosphate (R00660, EC 2.5.1.7). Catalysed by UDP-N-acetylglucosamine 1-carboxyvinyltransferase: Daro_3393.
(6) UDP-N-acetyl-3-(1-carboxyvinyl)-D-glucosamine => UDP-N-acetylmuramate. UDP-N-acetylmuramate + NAD+ <=> UDP-N-acetyl-3-(1-carboxyvinyl)-D-glucosamine + NADH + H+ (R03191, EC 1.3.1.98). Catalysed by UDP-N-acetylmuramate dehydrogenase: Daro_0044. Alternatively: UDP-N-acetylmuramate + NADP+ <=> UDP-N-acetyl-3-(1-carboxyvinyl)-D-glucosamine + NADPH + H+ (R03192, EC 1.3.1.98). Catalysed by UDP-N-acetylmuramate dehydrogenase: Daro_0044.

ADP-LDmanHep biosynthesis, sedoheptulose-7P => ADP-LDmanHep (module M00064, complete in this genome):
(1) Sedoheptulose 7-phosphate <=> D-glycero-beta-D-manno-Heptose 7-phosphate (R05645, EC 5.3.1.28). Catalysed by D-sedoheptulose 7-phosphate isomerase: Daro_0501.
(2) D-glycero-beta-D-manno-Heptose 7-phosphate => D-glycero-beta-D-manno-Heptose 1,7-bisphosphate. ATP + D-glycero-beta-D-manno-Heptose 7-phosphate <=> ADP + D-glycero-beta-D-manno-Heptose 1,7-bisphosphate (R05646, EC 2.7.1.167). Catalysed by D-glycero-beta-D-manno-heptose-7-phosphate kinase: Daro_1285.
(3) D-glycero-beta-D-manno-Heptose 1,7-bisphosphate => D-glycero-beta-D-manno-Heptose 1-phosphate. D-glycero-beta-D-manno-Heptose 1,7-bisphosphate + H2O <=> D-glycero-beta-D-manno-Heptose 1-phosphate + Orthophosphate (R05647, EC 3.1.3.82). Catalysed by D-glycero-D-manno-heptose 1,7-bisphosphate phosphatase: Daro_3536.
(4) D-glycero-beta-D-manno-Heptose 1-phosphate => ADP-D-glycero-beta-D-manno-heptose. ATP + D-glycero-beta-D-manno-Heptose 1-phosphate <=> Diphosphate + ADP-D-glycero-beta-D-manno-heptose (R05644, EC 2.7.7.70). Catalysed by D-glycero-beta-D-manno-heptose 1-phosphate adenylyltransferase: Daro_0486.
(5) ADP-D-glycero-beta-D-manno-heptose <=> ADP-L-glycero-beta-D-manno-heptose (R05176, EC 5.1.3.20). Catalysed by ADP-L-glycero-D-manno-heptose 6-epimerase: Daro_1286.

CMP-KDO biosynthesis, ribulose-5P => CMP-KDO (module M00063, complete in this genome):
(1) D-Ribulose 5-phosphate => D-Arabinose 5-phosphate. D-Arabinose 5-phosphate <=> D-Ribulose 5-phosphate (R01530, EC 5.3.1.13). Catalysed by arabinose-5-phosphate isomerase: Daro_3418.
(2) D-Arabinose 5-phosphate => 3-Deoxy-D-manno-octulosonate 8-phosphate. 3-Deoxy-D-manno-octulosonate 8-phosphate + Orthophosphate <=> Phosphoenolpyruvate + D-Arabinose 5-phosphate + H2O (R03254, EC 2.5.1.55). Catalysed by 2-dehydro-3-deoxyphosphooctonate aldolase (KDO 8-P synthase): Daro_2365.
(3) 3-Deoxy-D-manno-octulosonate 8-phosphate => 3-Deoxy-D-manno-octulosonate. 3-Deoxy-D-manno-octulosonate 8-phosphate + H2O <=> 3-Deoxy-D-manno-octulosonate + Orthophosphate (R03350, EC 3.1.3.45). Catalysed by 3-deoxy-D-manno-octulosonate 8-phosphate phosphatase (KDO 8-P phosphatase): Daro_3419.
(4) 3-Deoxy-D-manno-octulosonate => CMP-3-deoxy-D-manno-octulosonate. CTP + 3-Deoxy-D-manno-octulosonate <=> Diphosphate + CMP-3-deoxy-D-manno-octulosonate (R03351, EC 2.7.7.38). Catalysed by 3-deoxy-manno-octulosonate cytidylyltransferase (CMP-KDO synthetase): Daro_3206.

dTDP-L-Rha biosynthesis, Glc-1P => dTDP-L-Rha (module M00793, complete in this genome):
(1) D-Glucose 1-phosphate => dTDP-glucose. dTTP + D-Glucose 1-phosphate <=> Diphosphate + dTDP-glucose (R02328, EC 2.7.7.24). Catalysed by glucose-1-phosphate thymidylyltransferase: Daro_1238.
(2) dTDP-glucose => dTDP-4-oxo-6-deoxy-D-glucose. dTDP-glucose <=> dTDP-4-oxo-6-deoxy-D-glucose + H2O (R06513, EC 4.2.1.46). Catalysed by dTDP-glucose 4,6-dehydratase: Daro_1237.
(3) dTDP-4-oxo-6-deoxy-D-glucose <=> dTDP-4-dehydro-beta-L-rhamnose (R06514, EC 5.1.3.13). Catalysed by dTDP-4-dehydrorhamnose 3,5-epimerase: Daro_1239, Daro_1258.
(4) dTDP-4-dehydro-beta-L-rhamnose => dTDP-L-rhamnose. dTDP-L-rhamnose + NADP+ <=> dTDP-4-dehydro-beta-L-rhamnose + NADPH + H+ (R02777, EC 1.1.1.133). Catalysed by dTDP-4-dehydrorhamnose reductase: Daro_1263, Daro_1741.

UDP-Glc biosynthesis, Glc => UDP-Glc (module M00549, complete in this genome):
(1) alpha-D-Glucose => alpha-D-Glucose 6-phosphate. ATP + alpha-D-Glucose <=> ADP + alpha-D-Glucose 6-phosphate (R01786, EC 2.7.1.2). Catalysed by glucokinase: Daro_0592.
(2) alpha-D-Glucose 6-phosphate => D-Glucose 1-phosphate. D-Glucose 1-phosphate <=> alpha-D-Glucose 6-phosphate (R00959, EC 5.4.2.2). Catalysed by phosphoglucomutase: Daro_1444; phosphomannomutase / phosphoglucomutase: Daro_3299.
(3) D-Glucose 1-phosphate => UDP-glucose. UTP + D-Glucose 1-phosphate <=> Diphosphate + UDP-glucose (R00289, EC 2.7.7.9). Catalysed by UTP--glucose-1-phosphate uridylyltransferase: Daro_1735.

GDP-Man biosynthesis, Fru-6P => GDP-Man (module M01000, complete in this genome):
(1) D-Fructose 6-phosphate <=> D-Mannose 6-phosphate. D-Mannose 6-phosphate <=> D-Fructose 6-phosphate (R00772, EC 5.3.1.8). Catalysed by mannose-1-phosphate guanylyltransferase / mannose-6-phosphate isomerase: Daro_2389.
(2) D-Mannose 6-phosphate <=> D-Mannose 1-phosphate (R01818, EC 5.4.2.8). Catalysed by phosphomannomutase / phosphoglucomutase: Daro_3299.
(3) D-Mannose 1-phosphate => GDP-mannose. GTP + D-Mannose 1-phosphate <=> Diphosphate + GDP-mannose (R00885, EC 2.7.7.13). Catalysed by mannose-1-phosphate guanylyltransferase / mannose-6-phosphate isomerase: Daro_2389.

UDP-GlcA/GalA biosynthesis, UDP-Glc => UDP-GlcA => UDP-GalA (module M00999, complete in this genome):
(1) UDP-glucose => UDP-glucuronate. UDP-glucose + H2O + 2 NAD+ <=> UDP-glucuronate + 2 NADH + 2 H+ (R00286, EC 1.1.1.22). Catalysed by UDPglucose 6-dehydrogenase: Daro_1284.
(2) UDP-glucuronate <=> UDP-D-galacturonate (R01385, EC 5.1.3.6). Catalysed by UDP-glucuronate 4-epimerase: Daro_3930.

CDP-Abe biosynthesis, Glc-1P => CDP-Abe (module M01030, partly present):
(1) D-Glucose 1-phosphate => CDP-glucose. CTP + D-Glucose 1-phosphate <=> Diphosphate + CDP-glucose (R00956, EC 2.7.7.33). Catalysed by glucose-1-phosphate cytidylyltransferase: Daro_1256.
(2) CDP-glucose => CDP-4-dehydro-6-deoxy-D-glucose. CDP-glucose <=> CDP-4-dehydro-6-deoxy-D-glucose + H2O (R02426, EC 4.2.1.45). Catalysed by CDP-glucose 4,6-dehydratase: Daro_1257.
(3) CDP-4-dehydro-6-deoxy-D-glucose => CDP-4-dehydro-3,6-dideoxy-D-glucose. CDP-4-dehydro-3,6-dideoxy-D-glucose + NAD+ + H2O <=> CDP-4-dehydro-6-deoxy-D-glucose + NADH + H+ (R03391, EC 1.17.1.1). Catalysed by CDP-4-dehydro-6-deoxyglucose reductase, E3: Daro_0279, Daro_3237. Alternatively: CDP-4-dehydro-3,6-dideoxy-D-glucose + NADP+ + H2O <=> CDP-4-dehydro-6-deoxy-D-glucose + NADPH + H+ (R03392, EC 1.17.1.1). Catalysed by CDP-4-dehydro-6-deoxyglucose reductase, E3: Daro_0279, Daro_3237.
(4) CDP-4-dehydro-3,6-dideoxy-D-glucose => CDP-abequose. Reaction R08711. No gene is listed for this step.

UDP-MurNAc biosynthesis, anhMurNAc => UDP-MurNAc (module M00996, partly present):
(1) 1,6-Anhydro-N-acetyl-beta-muramate => N-Acetylmuramic acid 6-phosphate. Reaction R12755. No gene is listed for this step.
(2) N-Acetylmuramic acid 6-phosphate => N-Acetylmuramate. N-Acetylmuramic acid 6-phosphate + H2O <=> N-Acetylmuramate + Orthophosphate (R11785, EC 3.1.3.105). Catalysed by N-acetyl-D-muramate 6-phosphate phosphatase: Daro_1226.
(3) N-Acetylmuramate => N-Acetylmuramic acid alpha-1-phosphate. N-Acetylmuramate + ATP <=> N-Acetylmuramic acid alpha-1-phosphate + ADP (R11024, EC 2.7.1.221). Catalysed by N-acetylmuramate 1-kinase: Daro_3660.
(4) N-Acetylmuramic acid alpha-1-phosphate => UDP-N-acetylmuramate. N-Acetylmuramic acid alpha-1-phosphate + UTP <=> UDP-N-acetylmuramate + Diphosphate (R11025, EC 2.7.7.99). Catalysed by N-acetyl-alpha-D-muramate 1-phosphate uridylyltransferase: Daro_3661.

UDP-L-FucNAc biosynthesis, UDP-GlcNAc => UDP-L-FucNAc (module M00923, partly present):
(1) UDP-N-acetyl-alpha-D-glucosamine => UDP-2-acetamido-2,6-dideoxy-beta-L-arabino-hexos-4-ulose. UDP-N-acetyl-alpha-D-glucosamine <=> UDP-2-acetamido-2,6-dideoxy-beta-L-arabino-hexos-4-ulose + H2O (R09697, EC 4.2.1.115). Catalysed by UDP-N-acetylglucosamine 4,6-dehydratase: Daro_1264.
(2) UDP-2-acetamido-2,6-dideoxy-beta-L-arabino-hexos-4-ulose => UDP-2-acetamido-2,6-dideoxy-beta-L-lyxo-4-hexulose. Reaction R12553. No gene is listed for this step.
(3) UDP-2-acetamido-2,6-dideoxy-beta-L-lyxo-4-hexulose => UDP-2-acetamido-2,6-dideoxy-beta-L-talose. Reaction R12552. No gene is listed for this step.
(4) UDP-2-acetamido-2,6-dideoxy-beta-L-talose <=> UDP-N-acetyl-beta-L-fucosamine (R10676, EC 5.1.3.28). Catalysed by UDP-N-acetyl-L-fucosamine synthase: Daro_1265.

GDP-DDmanHep biosynthesis, sedoheptulose-7P => GDP-DDmanHep (module M01028, partly present):
(1) Sedoheptulose 7-phosphate <=> D-glycero-alpha-D-manno-Heptose 7-phosphate (R09769, EC 5.3.1.28). Catalysed by D-sedoheptulose 7-phosphate isomerase: Daro_0501.
(2) D-glycero-alpha-D-manno-Heptose 7-phosphate => D-glycero-alpha-D-manno-Heptose 1,7-bisphosphate. Reaction R09770. No gene is listed for this step.
(3) D-glycero-alpha-D-manno-Heptose 1,7-bisphosphate => D-glycero-alpha-D-manno-Heptose 1-phosphate. D-glycero-alpha-D-manno-Heptose 1,7-bisphosphate + H2O <=> D-glycero-alpha-D-manno-Heptose 1-phosphate + Orthophosphate (R09771, EC 3.1.3.83). Catalysed by D-glycero-D-manno-heptose 1,7-bisphosphate phosphatase: Daro_3536.
(4) D-glycero-alpha-D-manno-Heptose 1-phosphate => GDP-D-glycero-alpha-D-manno-heptose. Reaction R09772. No gene is listed for this step.

UDP-GalNAcA biosynthesis, UDP-GlcNAc => UDP-GalNAcA (module M01036, partly present):
(1) UDP-N-acetyl-alpha-D-glucosamine => UDP-N-acetyl-2-amino-2-deoxy-D-glucuronate. UDP-N-acetyl-alpha-D-glucosamine + 2 NAD+ + H2O <=> UDP-N-acetyl-2-amino-2-deoxy-D-glucuronate + 2 NADH + 2 H+ (R00421, EC 1.1.1.136). Catalysed by UDP-N-acetyl-D-glucosamine/UDP-N-acetyl-D-galactosamine dehydrogenase: Daro_2440.
(2) UDP-N-acetyl-2-amino-2-deoxy-D-glucuronate <=> UDP-N-acetyl-D-galactosaminuronic acid. Reaction R08706. No gene is listed for this step.
(3) From the substrate of step 1: UDP-N-acetyl-alpha-D-glucosamine <=> UDP-N-acetyl-D-galactosamine. Reaction R00418. No gene is listed for this step.
(4) UDP-N-acetyl-D-galactosamine => UDP-N-acetyl-D-galactosaminuronic acid. UDP-N-acetyl-D-galactosamine + 2 NAD+ + H2O <=> UDP-N-acetyl-D-galactosaminuronic acid + 2 NADH + 2 H+ (R06894, EC 1.1.1.-). Catalysed by UDP-N-acetyl-D-glucosamine/UDP-N-acetyl-D-galactosamine dehydrogenase: Daro_2440.

Further reactions:
* UDP-N-acetyl-alpha-D-glucosamine <=> UDP-N-acetyl-D-mannosamine (R00420, EC 5.1.3.14). Catalysed by UDP-N-acetylglucosamine 2-epimerase (non-hydrolysing): Daro_2402.
* UDP-glucose <=> UDP-alpha-D-galactose (R00291, EC 5.1.3.2). Catalysed by UDP-glucose 4-epimerase: Daro_1236, Daro_1255, Daro_1259.
* D-Glucose 1-phosphate => ADP-glucose. ATP + D-Glucose 1-phosphate <=> Diphosphate + ADP-glucose (R00948, EC 2.7.7.27). Catalysed by glucose-1-phosphate adenylyltransferase: Daro_0585.
* alpha-D-Glucose 6-phosphate <=> D-Fructose 6-phosphate (R13199, EC 5.3.1.9). Catalysed by glucose-6-phosphate isomerase: Daro_0581.
* N-Acetyl-D-glucosamine => N-Acetyl-alpha-D-glucosamine 1-phosphate. N-Acetyl-D-glucosamine + ATP <=> N-Acetyl-alpha-D-glucosamine 1-phosphate + ADP (R08968, EC 2.7.1.162, 2.7.1.-). Catalysed by N-acetylmuramate 1-kinase: Daro_3660.
* D-Fructose => D-Fructose 6-phosphate. ATP + D-Fructose <=> ADP + D-Fructose 6-phosphate (R00760, EC 2.7.1.4). Catalysed by fructokinase: Daro_0037.

Modules complete in this genome:
* CMP-KDO biosynthesis, ribulose-5P => CMP-KDO (M00063)
* ADP-LDmanHep biosynthesis, sedoheptulose-7P => ADP-LDmanHep (M00064)
* UDP-Glc biosynthesis, Glc => UDP-Glc (M00549)
* dTDP-L-Rha biosynthesis, Glc-1P => dTDP-L-Rha (M00793)
* UDP-GlcNAc biosynthesis, prokaryotes, Fru-6P => UDP-GlcNAc (M00909)
* UDP-MurNAc biosynthesis, Fru-6P => UDP-MurNAc (M00995)
* UDP-GlcA/GalA biosynthesis, UDP-Glc => UDP-GlcA => UDP-GalA (M00999)
* GDP-Man biosynthesis, Fru-6P => GDP-Man (M01000)
